# Microbial metabolism in diverse environments - Cellulomonas chengniuliangii (part 1 of 2)
KEGG pathway cche01120
Organism: Cellulomonas chengniuliangii (Prokaryotes > Bacteria > Actinomycetota > Cellulomonas)
Genes are placed on KEGG's reference pathway by orthology. The organism may not use every step.
Class: Pathway map

[Pentose phosphate pathway (Pentose phosphate cycle) (module M00004, complete in this genome)]
Step 1: beta-D-Glucose 6-phosphate <=> D-Glucono-1,5-lactone 6-phosphate. beta-D-Glucose 6-phosphate + NADP+ <=> D-Glucono-1,5-lactone 6-phosphate + NADPH + H+ (R02736, EC 1.1.1.363, 1.1.1.49). Catalysed by glucose-6-phosphate 1-dehydrogenase: zwf (NP064_07190). Alternatively: beta-D-Glucose 6-phosphate + NAD+ <=> D-Glucono-1,5-lactone 6-phosphate + NADH + H+ (R10907, EC 1.1.1.363). Catalysed by glucose-6-phosphate 1-dehydrogenase: zwf.
Step 2: D-Glucono-1,5-lactone 6-phosphate <=> 6-Phospho-D-gluconate. D-Glucono-1,5-lactone 6-phosphate + H2O <=> 6-Phospho-D-gluconate (R02035, EC 3.1.1.31). Catalysed by 6-phosphogluconolactonase: pgl (NP064_07180).
Step 3: 6-Phospho-D-gluconate <=> D-Ribulose 5-phosphate. 6-Phospho-D-gluconate + NADP+ <=> D-Ribulose 5-phosphate + CO2 + NADPH + H+ (R01528, EC 1.1.1.44). Catalysed by 6-phosphogluconate dehydrogenase: gnd (NP064_00015), gndA (NP064_08615). Alternatively: 6-Phospho-D-gluconate + NAD+ <=> D-Ribulose 5-phosphate + CO2 + NADH + H+ (R10221, EC 1.1.1.343). Catalysed by 6-phosphogluconate dehydrogenase: gnd, gndA.
Step 4: D-Ribulose 5-phosphate <=> D-Xylulose 5-phosphate (R01529, EC 5.1.3.1). Catalysed by ribulose-phosphate 3-epimerase: rpe (NP064_08090).
Step 5: From the product of step 3: D-Ribulose 5-phosphate <=> D-Ribose 5-phosphate. D-Ribose 5-phosphate <=> D-Ribulose 5-phosphate (R01056, EC 5.3.1.6). Catalysed by ribose 5-phosphate isomerase B: NP064_10770.
Step 6: D-Ribose 5-phosphate + D-Xylulose 5-phosphate <=> Sedoheptulose 7-phosphate + D-Glyceraldehyde 3-phosphate. Sedoheptulose 7-phosphate + D-Glyceraldehyde 3-phosphate <=> D-Ribose 5-phosphate + D-Xylulose 5-phosphate (R01641, EC 2.2.1.1). Catalysed by transketolase: tkt (NP064_07200), NP064_14840.
Step 7: Sedoheptulose 7-phosphate + D-Glyceraldehyde 3-phosphate <=> D-Erythrose 4-phosphate + D-Fructose 6-phosphate (R08575, EC 2.2.1.2). Catalysed by transaldolase: tal (NP064_07195).
Step 8: D-Erythrose 4-phosphate + D-Xylulose 5-phosphate <=> D-Fructose 6-phosphate + D-Glyceraldehyde 3-phosphate. D-Fructose 6-phosphate + D-Glyceraldehyde 3-phosphate <=> D-Erythrose 4-phosphate + D-Xylulose 5-phosphate (R01067, EC 2.2.1.1). Catalysed by transketolase: tkt, NP064_14840.
Step 9: D-Fructose 6-phosphate <=> alpha-D-Glucose 6-phosphate. alpha-D-Glucose 6-phosphate <=> D-Fructose 6-phosphate (R13199, EC 5.3.1.9). Catalysed by glucose-6-phosphate isomerase: pgi (NP064_11090).
Step 10: alpha-D-Glucose 6-phosphate <=> beta-D-Glucose 6-phosphate (R02739, EC 5.3.1.9). Catalysed by glucose-6-phosphate isomerase: pgi.

[Methylcitrate cycle (module M00982, complete in this genome)]
Step 1: Oxaloacetate + Propanoyl-CoA <=> 2-Methylcitrate. 2-Methylcitrate + CoA <=> Propanoyl-CoA + Oxaloacetate + H2O (R00931, EC 2.3.3.5). Catalysed by 2-methylcitrate synthase: NP064_06795.
Step 2: 2-Methylcitrate <=> 2-Methyl-trans-aconitate. Reaction R11263. No gene is listed for this step.
Step 3: 2-Methyl-trans-aconitate <=> (Z)-But-2-ene-1,2,3-tricarboxylate. Reaction R11264. No gene is listed for this step.
* Alternative to steps 2-3: 2-Methylcitrate <=> (Z)-But-2-ene-1,2,3-tricarboxylate. 2-Methylcitrate <=> (Z)-But-2-ene-1,2,3-tricarboxylate + H2O (R04424, EC 4.2.1.79). Catalysed by 2-methylcitrate dehydratase: NP064_06805.
Step 4: (Z)-But-2-ene-1,2,3-tricarboxylate <=> (2S,3R)-3-Hydroxybutane-1,2,3-tricarboxylate. (2S,3R)-3-Hydroxybutane-1,2,3-tricarboxylate <=> (Z)-But-2-ene-1,2,3-tricarboxylate + H2O (R04425, EC 4.2.1.99). Catalysed by aconitate hydratase A / 2-methylisocitrate dehydratase: NP064_08690.
Step 5: (2S,3R)-3-Hydroxybutane-1,2,3-tricarboxylate <=> Succinate. (2S,3R)-3-Hydroxybutane-1,2,3-tricarboxylate <=> Pyruvate + Succinate (R00409, EC 4.1.3.30). Catalysed by isocitrate/methylisocitrate lyase: aceA (NP064_00230); methylisocitrate lyase: prpB (NP064_06800).
Step 6: Succinate <=> Fumarate. Quinone + Succinate <=> Hydroquinone + Fumarate (R02164, EC 1.3.5.1). Catalysed by succinate dehydrogenase flavoprotein subunit: NP064_02145, sdhA (NP064_04525), NP064_08000; succinate dehydrogenase iron-sulfur subunit: NP064_04520, NP064_07995; succinate dehydrogenase cytochrome b subunit: sdhC (NP064_04535), NP064_08005; succinate dehydrogenase membrane anchor subunit: sdhD (NP064_04530).
Step 7: Fumarate <=> (S)-Malate. (S)-Malate <=> Fumarate + H2O (R01082, EC 4.2.1.2). Catalysed by fumarate hydratase, class II: NP064_04265.
Step 8: (S)-Malate <=> Oxaloacetate. (S)-Malate + NAD+ <=> Oxaloacetate + NADH + H+ (R00342, EC 1.1.1.37). Catalysed by malate dehydrogenase: NP064_00270, NP064_13170. Alternatively: (S)-Malate + Quinone <=> Oxaloacetate + Hydroquinone (R00361, EC 1.1.5.4). Catalysed by malate dehydrogenase (quinone): mqo (NP064_12410).

[Phosphate acetyltransferase-acetate kinase pathway, acetyl-CoA => acetate (module M00579, complete in this genome)]
Step 1: Acetyl-CoA <=> Acetyl phosphate. Acetyl-CoA + Orthophosphate <=> CoA + Acetyl phosphate (R00230, EC 2.3.1.8). Catalysed by phosphate acetyltransferase: pta (NP064_13325).
Step 2: Acetyl phosphate <=> Acetate. ATP + Acetate <=> ADP + Acetyl phosphate (R00315, EC 2.7.2.1). Catalysed by acetate kinase: NP064_13330.

[Reductive pentose phosphate cycle (Calvin cycle) (module M00165, partly present)]
Step 1: CO2 + D-Ribulose 1,5-bisphosphate <=> 3-Phospho-D-glycerate. Reaction R00024. No gene is listed for this step.
Step 2: 3-Phospho-D-glycerate <=> 3-Phospho-D-glyceroyl phosphate. ATP + 3-Phospho-D-glycerate <=> ADP + 3-Phospho-D-glyceroyl phosphate (R01512, EC 2.7.2.3). Catalysed by phosphoglycerate kinase: NP064_07150.
Step 3: 3-Phospho-D-glyceroyl phosphate <=> D-Glyceraldehyde 3-phosphate. D-Glyceraldehyde 3-phosphate + Orthophosphate + NAD+ <=> 3-Phospho-D-glyceroyl phosphate + NADH + H+ (R01061, EC 1.2.1.12). Catalysed by glyceraldehyde 3-phosphate dehydrogenase (phosphorylating): gap (NP064_07145).
Step 4: D-Glyceraldehyde 3-phosphate <=> Glycerone phosphate (R01015, EC 5.3.1.1). Catalysed by triosephosphate isomerase (TIM): tpiA (NP064_07155).
Step 5: D-Glyceraldehyde 3-phosphate + Glycerone phosphate <=> D-Fructose 1,6-bisphosphate. D-Fructose 1,6-bisphosphate <=> Glycerone phosphate + D-Glyceraldehyde 3-phosphate (R01068, EC 4.1.2.13). Catalysed by fructose-bisphosphate aldolase, class II: fbaA (NP064_00995).
Step 6: D-Fructose 1,6-bisphosphate <=> D-Fructose 6-phosphate. Reaction R00762. No gene is listed for this step.
Step 7: D-Fructose 6-phosphate + D-Glyceraldehyde 3-phosphate <=> D-Erythrose 4-phosphate + D-Xylulose 5-phosphate. Reaction R01067 (tkt, NP064_14840), as in step 8 of module M00004.
Step 8: D-Erythrose 4-phosphate + Glycerone phosphate <=> Sedoheptulose 1,7-bisphosphate. Sedoheptulose 1,7-bisphosphate <=> Glycerone phosphate + D-Erythrose 4-phosphate (R01829, EC 4.1.2.13). Catalysed by fructose-bisphosphate aldolase, class II: fbaA.
Step 9: From the product of step 7: D-Erythrose 4-phosphate + D-Fructose 6-phosphate <=> Sedoheptulose 7-phosphate + D-Glyceraldehyde 3-phosphate. Reaction R08575 (tal), as in step 7 of module M00004.
Step 10: From the product of step 8: Sedoheptulose 1,7-bisphosphate <=> Sedoheptulose 7-phosphate. Reaction R01845. No gene is listed for this step.
Step 11: Sedoheptulose 7-phosphate + D-Glyceraldehyde 3-phosphate <=> D-Ribose 5-phosphate + D-Xylulose 5-phosphate. Reaction R01641 (tkt, NP064_14840), as in step 6 of module M00004.
Step 12: D-Ribose 5-phosphate <=> D-Ribulose 5-phosphate. Reaction R01056 (NP064_10770), as in step 5 of module M00004.
Step 13: From the product of step 11: D-Xylulose 5-phosphate <=> D-Ribulose 5-phosphate. Reaction R01529 (rpe), as in step 4 of module M00004.
Step 14: D-Ribulose 5-phosphate <=> D-Ribulose 1,5-bisphosphate. Reaction R01523. No gene is listed for this step.

[Reductive citrate cycle (Arnon-Buchanan cycle) (module M00173, partly present)]
Step 1: Acetyl-CoA <=> Pyruvate. Reaction R01196 or R10866. No gene is listed for this step.
Step 2: Pyruvate <=> Phosphoenolpyruvate. Reaction R00199 or R00206. No gene is listed for this step.
Step 3: Phosphoenolpyruvate <=> Oxaloacetate. Reaction R00345. No gene is listed for this step.
* Alternative to steps 2-3: Pyruvate <=> Oxaloacetate. ATP + Pyruvate + HCO3- <=> ADP + Orthophosphate + Oxaloacetate (R00344, EC 6.4.1.1). Catalysed by pyruvate carboxylase: NP064_08320.
Step 4: Oxaloacetate <=> (S)-Malate. Reaction R00342 (NP064_00270, NP064_13170), as in step 8 of module M00982.
Step 5: (S)-Malate <=> Fumarate. Reaction R01082 (NP064_04265), as in step 7 of module M00982.
Step 6: Fumarate <=> Succinate. Reaction R02164 (NP064_02145, sdhA, NP064_08000, NP064_04520, NP064_07995, sdhC, NP064_08005, sdhD), as in step 6 of module M00982.
Step 7: Succinate <=> Succinyl-CoA. ATP + Succinate + CoA <=> ADP + Orthophosphate + Succinyl-CoA (R00405, EC 6.2.1.5). Catalysed by succinyl-CoA synthetase alpha subunit: sucD (NP064_13215); succinyl-CoA synthetase beta subunit: sucC (NP064_13220).
Step 8: Succinyl-CoA <=> 2-Oxoglutarate. Reaction R01197. No gene is listed for this step.
Step 9: 2-Oxoglutarate <=> Isocitrate. Isocitrate + NADP+ <=> 2-Oxoglutarate + CO2 + NADPH + H+ (R00267, EC 1.1.1.42). Catalysed by isocitrate dehydrogenase: NP064_13175.
Step 10: Isocitrate <=> cis-Aconitate. Isocitrate <=> cis-Aconitate + H2O (R01900, EC 4.2.1.3). Catalysed by aconitate hydratase A / 2-methylisocitrate dehydratase: NP064_08690.
Step 11: cis-Aconitate <=> Citrate. Citrate <=> cis-Aconitate + H2O (R01325, EC 4.2.1.3). Catalysed by aconitate hydratase A / 2-methylisocitrate dehydratase: NP064_08690.
Step 12: Citrate <=> (3S)-Citryl-CoA. Reaction R01322. No gene is listed for this step.
Step 13: (3S)-Citryl-CoA <=> Oxaloacetate + Acetyl-CoA. Reaction R00354. No gene is listed for this step.

[Semi-phosphorylative Entner-Doudoroff pathway, gluconate => glycerate-3P (module M00308, partly present)]
Step 1: D-Gluconic acid <=> 2-Dehydro-3-deoxy-D-gluconate. Reaction R01538. No gene is listed for this step.
Step 2: 2-Dehydro-3-deoxy-D-gluconate <=> 2-Dehydro-3-deoxy-6-phospho-D-gluconate. ATP + 2-Dehydro-3-deoxy-D-gluconate <=> ADP + 2-Dehydro-3-deoxy-6-phospho-D-gluconate (R01541, EC 2.7.1.45). Catalysed by 2-dehydro-3-deoxygluconokinase: NP064_12650.
Step 3: 2-Dehydro-3-deoxy-6-phospho-D-gluconate <=> D-Glyceraldehyde 3-phosphate + Pyruvate (R05605, EC 4.1.2.14). Catalysed by 2-dehydro-3-deoxyphosphogluconate aldolase / (4S)-4-hydroxy-2-oxoglutarate aldolase: eda (NP064_12655).
Step 4: D-Glyceraldehyde 3-phosphate <=> 3-Phospho-D-glyceroyl phosphate. Reaction R01061 (gap), as in step 3 of module M00165.
Step 5: 3-Phospho-D-glyceroyl phosphate <=> 3-Phospho-D-glycerate. Reaction R01512 (NP064_07150), as in step 2 of module M00165.

[Assimilatory sulfate reduction, sulfate => H2S (module M00176, partly present)]
Step 1: Sulfate <=> Adenylyl sulfate. ATP + Sulfate <=> Diphosphate + Adenylyl sulfate (R00529, EC 2.7.7.4). Catalysed by sulfate adenylyltransferase subunit 1: NP064_08545; sulfate adenylyltransferase subunit 2: cysD (NP064_08540).
Step 2: Adenylyl sulfate <=> 3'-Phosphoadenylyl sulfate. Reaction R00509. No gene is listed for this step.
Step 3: 3'-Phosphoadenylyl sulfate <=> Sulfite. Thioredoxin + 3'-Phosphoadenylyl sulfate <=> Thioredoxin disulfide + Sulfite + Adenosine 3',5'-bisphosphate (R02021, EC 1.8.4.8). Catalysed by phosphoadenosine phosphosulfate reductase: NP064_08535.
Step 4: Sulfite <=> Hydrogen sulfide. Hydrogen sulfide + 6 Oxidized ferredoxin + 3 H2O <=> Sulfite + 6 Reduced ferredoxin + 6 H+ (R00859, EC 1.8.7.1). Catalysed by sulfite reductase (ferredoxin): NP064_08525.

[Dissimilatory nitrate reduction, nitrate => ammonia (module M00530, partly present)]
Step 1: Nitrate <=> Nitrite. Nitrite + Acceptor + H2O <=> Nitrate + Reduced acceptor (R00798, EC 1.7.99.-). Catalysed by nitrate reductase / nitrite oxidoreductase, alpha subunit: NP064_06885; nitrate reductase / nitrite oxidoreductase, beta subunit: narH (NP064_06880); nitrate reductase gamma subunit: narI (NP064_06870). Alternatively: Nitrate + Hydroquinone <=> Nitrite + Quinone + H2O (R09497, EC 1.7.5.1). Catalysed by nitrate reductase / nitrite oxidoreductase, alpha subunit: NP064_06885; nitrate reductase / nitrite oxidoreductase, beta subunit: narH; nitrate reductase gamma subunit: narI.
Step 2: Nitrite <=> Ammonia. Reaction R00787 or R05712. No gene is listed for this step.

[Further reactions]
* Acetyl-CoA <=> Malonyl-CoA. ATP + Acetyl-CoA + HCO3- <=> ADP + Orthophosphate + Malonyl-CoA (R00742, EC 6.4.1.2). Catalysed by acetyl-CoA/propionyl-CoA/long-chain acyl-CoA carboxylase, biotin carboxylase, biotin carboxyl carrier protein: NP064_04630.
* Propanoyl-CoA <=> (S)-Methylmalonyl-CoA. ATP + Propanoyl-CoA + HCO3- <=> ADP + Orthophosphate + (S)-Methylmalonyl-CoA (R01859, EC 6.4.1.3). Catalysed by acetyl-CoA/propionyl-CoA/long-chain acyl-CoA carboxylase, biotin carboxylase, biotin carboxyl carrier protein: NP064_04630; propionyl-CoA/long-chain acyl-CoA carboxylase carboxyl transferase subunit: NP064_04660.
* Acetoacetyl-CoA <=> Acetyl-CoA. 2 Acetyl-CoA <=> CoA + Acetoacetyl-CoA (R00238, EC 2.3.1.16, 2.3.1.9). Catalysed by acetyl-CoA C-acetyltransferase: NP064_01340, NP064_05060; acetyl-CoA acyltransferase: NP064_08635.
* Catechol <=> 2-Hydroxymuconate semialdehyde. Catechol + Oxygen <=> 2-Hydroxymuconate semialdehyde (R00816, EC 1.13.11.2). Catalysed by catechol 2,3-dioxygenase: NP064_05735.
* Acetaldehyde <=> Acetyl-CoA. Acetaldehyde + CoA + NAD+ <=> Acetyl-CoA + NADH + H+ (R00228, EC 1.2.1.10). Catalysed by acetaldehyde dehydrogenase / alcohol dehydrogenase: adhE (NP064_04700).
* 4-Methylcatechol <=> 2-Hydroxy-5-methyl-cis,cis-muconic semialdehyde. 4-Methylcatechol + Oxygen <=> 2-Hydroxy-5-methyl-cis,cis-muconic semialdehyde (R05295, EC 1.13.11.2). Catalysed by catechol 2,3-dioxygenase: NP064_05735.
* Oxaloacetate + Acetyl-CoA <=> Citrate. Citrate + CoA <=> Acetyl-CoA + H2O + Oxaloacetate (R00351, EC 2.3.3.1, 2.3.3.5). Catalysed by citrate synthase: NP064_04435; 2-methylcitrate synthase: NP064_06795.
* Isocitrate <=> Oxalosuccinate. Isocitrate + NADP+ <=> Oxalosuccinate + NADPH + H+ (R01899, EC 1.1.1.42). Catalysed by isocitrate dehydrogenase: NP064_13175.
* Oxalosuccinate <=> 2-Oxoglutarate. Oxalosuccinate <=> 2-Oxoglutarate + CO2 (R00268, EC 1.1.1.42). Catalysed by isocitrate dehydrogenase: NP064_13175.
* 2-Oxoglutarate <=> L-Glutamate. L-Glutamate + NADP+ + H2O <=> 2-Oxoglutarate + Ammonia + NADPH + H+ (R00248, EC 1.4.1.13, 1.4.1.3, 1.4.1.4). Catalysed by glutamate dehydrogenase (NAD(P)+): NP064_12290; glutamate dehydrogenase (NADP+): gdhA (NP064_01390); glutamate synthase (NADPH) large chain: gltB (NP064_06780); glutamate synthase (NADPH) small chain: NP064_06785.
* 5-Aminopentanoate <=> 5-Oxopentanoate. 5-Aminopentanoate + 2-Oxoglutarate <=> 5-Oxopentanoate + L-Glutamate (R02274, EC 2.6.1.48). Catalysed by 4-aminobutyrate aminotransferase / (S)-3-amino-2-methylpropionate transaminase / 5-aminovalerate transaminase: gabT (NP064_10225).
* 5-Oxopentanoate <=> Glutarate. 5-Oxopentanoate + NAD+ + H2O <=> Glutarate + NADH + H+ (R02401, EC 1.2.1.20). Catalysed by succinate-semialdehyde dehydrogenase / glutarate-semialdehyde dehydrogenase: NP064_10110, NP064_13335.
* (S)-2-Hydroxyglutarate <=> 2-Oxoglutarate. (S)-2-Hydroxyglutarate + Quinone <=> 2-Oxoglutarate + Hydroquinone (R12217, EC 1.1.5.13). Catalysed by (S)-2-hydroxyglutarate dehydrogenase: lhgO (NP064_04040).
* Glutaryl-CoA <=> Crotonoyl-CoA. Glutaryl-CoA + Electron-transferring flavoprotein <=> Crotonoyl-CoA + Reduced electron-transferring flavoprotein + CO2 (R02488, EC 1.3.8.6). Catalysed by glutaryl-CoA dehydrogenase: NP064_05055.
* L-Lysine <=> D-Lysine (R00460, EC 5.1.1.10). Catalysed by amino-acid racemase: NP064_05275.
* Glycine <=> L-Serine. 5,10-Methylenetetrahydrofolate + Glycine + H2O <=> Tetrahydrofolate + L-Serine (R00945, EC 2.1.2.1). Catalysed by glycine hydroxymethyltransferase: NP064_13110.
* D-Glycerate <=> 2-Phospho-D-glycerate. D-Glycerate + ATP <=> 2-Phospho-D-glycerate + ADP (R08572, EC 2.7.1.165). Catalysed by glycerate 2-kinase: NP064_09065.
* 2-Phospho-D-glycerate <=> Phosphoenolpyruvate. 2-Phospho-D-glycerate <=> Phosphoenolpyruvate + H2O (R00658, EC 4.2.1.11). Catalysed by enolase 1/2/3: eno (NP064_04080).
* trans-Cinnamate <=> cis-3-(3-Carboxyethenyl)-3,5-cyclohexadiene-1,2-diol. trans-Cinnamate + Oxygen + NADH + H+ <=> cis-3-(3-Carboxyethenyl)-3,5-cyclohexadiene-1,2-diol + NAD+ (R06783, EC 1.14.12.19). Catalysed by 3-phenylpropionate/trans-cinnamate dioxygenase ferredoxin reductase component: NP064_13190; 3-phenylpropionate/trans-cinnamate dioxygenase ferredoxin component: NP064_09405.
* 3-Oxoadipyl-CoA <=> Succinyl-CoA. Succinyl-CoA + Acetyl-CoA <=> CoA + 3-Oxoadipyl-CoA (R00829, EC 2.3.1.16). Catalysed by acetyl-CoA acyltransferase: NP064_08635.
* Acetate <=> Acetyl-CoA. ATP + Acetate + CoA <=> AMP + Diphosphate + Acetyl-CoA (R00235, EC 6.2.1.1). Catalysed by acetyl-CoA synthetase: acs (NP064_10735), acs (NP064_14465).
* 10-Formyltetrahydrofolate <=> 5,10-Methenyltetrahydrofolate. 5,10-Methenyltetrahydrofolate + H2O <=> 10-Formyltetrahydrofolate + H+ (R01655, EC 3.5.4.9). Catalysed by methylenetetrahydrofolate dehydrogenase (NADP+) / methenyltetrahydrofolate cyclohydrolase: NP064_13105.
* 5,10-Methenyltetrahydrofolate <=> 5,10-Methylenetetrahydrofolate. 5,10-Methylenetetrahydrofolate + NADP+ <=> 5,10-Methenyltetrahydrofolate + NADPH (R01220, EC 1.5.1.5). Catalysed by methylenetetrahydrofolate dehydrogenase (NADP+) / methenyltetrahydrofolate cyclohydrolase: NP064_13105.
* 5,10-Methylenetetrahydrofolate <=> 5-Methyltetrahydrofolate. 5-Methyltetrahydrofolate + NAD+ <=> 5,10-Methylenetetrahydrofolate + NADH + H+ (R07168, EC 1.5.1.54). Catalysed by methylenetetrahydrofolate reductase (NADH): NP064_00350.
* Coenzyme F420-0 <=> Coenzyme F420-1. Coenzyme F420-0 + GTP + L-Glutamate <=> Coenzyme F420-1 + GDP + Orthophosphate (R09399, EC 6.3.2.31). Catalysed by dehydro coenzyme F420 reductase / coenzyme F420-0:L-glutamate ligase / coenzyme F420-1:gamma-L-glutamate ligase: NP064_10590.
* Coenzyme F420-1 <=> Coenzyme F420. Coenzyme F420-1 + GTP + L-Glutamate <=> Coenzyme F420 + GDP + Orthophosphate (R09400, EC 6.3.2.34). Catalysed by dehydro coenzyme F420 reductase / coenzyme F420-0:L-glutamate ligase / coenzyme F420-1:gamma-L-glutamate ligase: NP064_10590.
* (2R)-3-Sulfolactate <=> 3-Sulfopyruvate. (2R)-3-Sulfolactate + NAD+ <=> 3-Sulfopyruvate + NADH + H+ (R07136, EC 1.1.1.37). Catalysed by malate dehydrogenase: NP064_00270, NP064_13170.
* L-Aspartate <=> 4-Phospho-L-aspartate. ATP + L-Aspartate <=> ADP + 4-Phospho-L-aspartate (R00480, EC 2.7.2.4). Catalysed by aspartate kinase: NP064_14865.
* 4-Phospho-L-aspartate <=> L-Aspartate 4-semialdehyde. L-Aspartate 4-semialdehyde + Orthophosphate + NADP+ <=> 4-Phospho-L-aspartate + NADPH + H+ (R02291, EC 1.2.1.11). Catalysed by aspartate-semialdehyde dehydrogenase: NP064_14860.
* Cyclohexane-1-carboxylate <=> Cyclohexane-1-carbonyl-CoA. Cyclohexane-1-carboxylate + CoA + ATP <=> Cyclohexane-1-carbonyl-CoA + AMP + Diphosphate (R05620, EC 6.2.1.-). Catalysed by cyclohexanecarboxylate-CoA ligase: aroA (NP064_12535).
* L-Ribulose 5-phosphate <=> D-Xylulose 5-phosphate (R05850, EC 5.1.3.4). Catalysed by L-ribulose-5-phosphate 4-epimerase: NP064_14310.
* D-Galacturonate <=> D-Tagaturonate (R01983, EC 5.3.1.12). Catalysed by glucuronate isomerase: uxaC (NP064_02150).
* 3-Oxopropanoate <=> Acetyl-CoA. 3-Oxopropanoate + CoA + NAD+ <=> Acetyl-CoA + CO2 + NADH + H+ (R00705, EC 1.2.1.18, 1.2.1.27). Catalysed by malonate-semialdehyde dehydrogenase (acetylating) / methylmalonate-semialdehyde dehydrogenase: NP064_14950.
* 3-Oxopropanoate <=> Acetyl-CoA. 3-Oxopropanoate + CoA + NADP+ <=> Acetyl-CoA + CO2 + NADPH + H+ (R00706, EC 1.2.1.18). Catalysed by malonate-semialdehyde dehydrogenase (acetylating) / methylmalonate-semialdehyde dehydrogenase: NP064_14950.
* D-Fructose 6-phosphate <=> D-Fructose 1,6-bisphosphate. ATP + D-Fructose 6-phosphate <=> ADP + D-Fructose 1,6-bisphosphate (R00756, EC 2.7.1.11). Catalysed by ATP-dependent phosphofructokinase / diphosphate-dependent phosphofructokinase: NP064_07050.
* (S)-Malate <=> Glyoxylate. (S)-Malate + CoA <=> Acetyl-CoA + H2O + Glyoxylate (R00472, EC 2.3.3.9). Catalysed by malate synthase: aceB (NP064_00235).
* Pyruvate <=> Phosphoenolpyruvate. ATP + Pyruvate <=> ADP + Phosphoenolpyruvate (R00200, EC 2.7.1.40). Catalysed by pyruvate kinase: pyk (NP064_06790).
* Dehydro coenzyme F420-0 <=> Coenzyme F420-0. Coenzyme F420-0 + FMN <=> Dehydro coenzyme F420-0 + Reduced FMN (R12720, EC 1.3.8.17). Catalysed by dehydro coenzyme F420 reductase / coenzyme F420-0:L-glutamate ligase / coenzyme F420-1:gamma-L-glutamate ligase: NP064_10590.
* Pyruvate <=> Acetyl-CoA. Pyruvate + CoA + NAD+ <=> Acetyl-CoA + CO2 + NADH + H+ (R00209, EC 1.2.1.104). Catalysed by pyruvate dehydrogenase E1 component: aceE (NP064_06190); dihydrolipoyl dehydrogenase: lpdA (NP064_06545); pyruvate dehydrogenase E2 component (dihydrolipoyllysine-residue acetyltransferase): sucB (NP064_06540).
